AGORA2 Aeromonas veronii AER397: Folate metabolism
Organism: Aeromonas veronii AER397
30 reactions and 37 genes.

1. 4-amino-4-deoxychorismate synthase (ADCS), EC 2.6.1.85
   chorismate + L-glutamine -> 4-amino-4-deoxychorismate + L-glutamate  (cytosol)
   Genes: 1073384.3.1651_22.peg or 1073384.3.2707_21.peg

2. 4-aminobenzoate synthase (ADCL), EC 4.1.3.38
   4-amino-4-deoxychorismate -> 4-Aminobenzoate + H+ + Pyruvate  (cytosol)
   Genes: 1073384.3.1684.peg

3. dihydropteroate synthase (DHPS), EC 2.5.1.15
   2-Amino-4-hydroxy-6-hydroxymethyl-7,8-dihydropteridine + 4-Aminobenzoate -> Dihydropteroate + H2O  (cytosol)
   Genes: (HMPREF1169_RS02750 or WP_005349538.1) or aroA

4. dihydrofolate synthase (DHFS), EC 6.3.2.12
   ATP + Dihydropteroate + L-glutamate -> ADP + 7,8-Dihydrofolate + H+ + phosphate  (cytosol)
   Genes: 1073384.3.2114_11_19.peg

5. dihydrofolate reductase (DHFOR2), EC 1.5.1.3
   7,8-Dihydrofolate + NADP+ <-> Folate + NADPH  (cytosol)
   Genes: HMPREF1169_RS19875 or HMPREF1169_RS14135

6. Dihydrofolate Reductase (DHFR), EC 1.5.1.3
   7,8-Dihydrofolate + H+ + NADPH <-> NADP+ + 5,6,7,8-Tetrahydrofolate  (cytosol)
   Genes: 1073384.3.2810_12.peg

7. 5-Formyltetrahydrofolate:L-glutamate N-formiminotransferase (5MTHFGLUNFT)
   5-formyltetrahydrofolate(2-) + L-glutamate <-> H+ + N-Formyl-L-glutamate + 5,6,7,8-Tetrahydrofolate  (cytosol)
   Genes: WP_005356229.1 or HMPREF1169_RS19625

8. TetrahydrofolateL-glutamate gamma-ligase (ADP-forming) (FPGS_tm), EC 6.3.2.17
   ATP + L-glutamate + 5,6,7,8-Tetrahydrofolate -> ADP + H+ + phosphate + Tetrahydrofolyl-[Glu](2)  (cytosol)
   Genes: 1073384.3.2114_11_19.peg

9. Formate-Tetrahydrofolate Ligase (FTHFL), EC 6.3.2.17
   ATP + Formate + 5,6,7,8-Tetrahydrofolate -> 10-Formyltetrahydrofolate + ADP + phosphate  (cytosol)
   Genes: HMPREF1169_RS12355 or WP_005353431.1

10. Folylpolyglutamate Synthetase (10Fthf) (FPGS7), EC 6.3.2.17
   10-Formyltetrahydrofolate + ATP + 4 L-glutamate -> 10-formyltetrahydrofolate-[Glu](5) + ADP + 3 H2O + H+ + phosphate  (cytosol)
   Genes: HMPREF1169_RS10660 and (HMPREF1169_RS10660 or WP_041202717.1)

11. formyltetrahydrofolate deformylase (FTHFD), EC 3.5.1.10
   10-Formyltetrahydrofolate + H2O -> Formate + H+ + 5,6,7,8-Tetrahydrofolate  (cytosol)
   Genes: HMPREF1169_RS11970 or WP_005353303.1

12. Glutamate formiminotransferase (EC 2.1.2.5) @ Glutamate formyltransferase (GLUFORT)
   5-Formiminotetrahydrofolate + L-glutamate <-> N-Formimidoyl-L-glutamate + H+ + 5,6,7,8-Tetrahydrofolate  (cytosol)
   Genes: WP_005356229.1 or HMPREF1169_RS19625

13. Glycine Cleavage System (GLYCL), EC 2.1.2.10
   Glycine + NAD+ + 5,6,7,8-Tetrahydrofolate -> CO2 + 5,10-Methylenetetrahydrofolate + NADH + Ammonium  (cytosol)
   Genes: WP_005354884.1 or (WP_005350686.1 or HMPREF1169_RS05650)

14. methylenetetrahydrofolate reductase NADPH2 (METFR), EC 1.5.1.20
   5-Methyltetrahydrofolate + NADP+ <-> 2 H+ + 5,10-Methylenetetrahydrofolate + NADPH  (cytosol)
   Genes: metF or HMPREF1169_RS16360

15. Methylenetetrahydrofolate Dehydrogenase (NADP) (MTHFD), EC 1.5.1.5
   5,10-Methylenetetrahydrofolate + NADP+ <-> 5,10-Methenyltetrahydrofolate + NADPH  (cytosol)
   Genes: HMPREF1169_RS06990 and HMPREF1169_RS06990

16. aminomethyltransferase (FOMETR)
   5-formyltetrahydrofolate(2-) + H+ <-> H2O + 5,10-Methenyltetrahydrofolate  (cytosol)
   Genes: HMPREF1169_RS05650 or WP_005350686.1

17. Methenyltetrahydrofolate Cyclohydrolase (MTHFC), EC 3.5.4.9
   H2O + 5,10-Methenyltetrahydrofolate <-> 10-Formyltetrahydrofolate + H+  (cytosol)
   Genes: (HMPREF1169_RS12355 or WP_005353431.1) or (HMPREF1169_RS06990 and HMPREF1169_RS06990)

18. rxn03005 (THFHL)
   N2-Formyl-N1-(5-phospho-D-ribosyl)glycinamide + 2 H+ + 5,6,7,8-Tetrahydrofolate <-> N1-(5-Phospho-D-ribosyl)glycinamide + H2O + 5,10-Methenyltetrahydrofolate  (cytosol)
   Genes: WP_005350686.1 or HMPREF1169_RS05650

19. dihydropteroate synthase (FOLD3), EC 2.5.1.15
   2-Amino-4-hydroxy-6-hydroxymethyl-7,8-dihydropteridine diphosphate + 4-Aminobenzoate -> Dihydropteroate + Diphosphate  (cytosol)
   Genes: 1073384.3.542.peg

20. alkaline phosphatase (Dihydroneopterin) (AKP1), EC 3.1.3.1
   7,8-dihydroneopterin 3-triphosphate(4-) + 3 H2O -> Dihydroneopterin + 2 H+ + 3 phosphate  (cytosol)
   Genes: FOB40_RS06535 or HMPREF1169_RS05800 or WP_013723912.1 or HMPREF1169_RS05795 or WP_005350759.1

21. dihydroneopterin aldolase (DHNPA), EC 4.1.2.25
   Dihydroneopterin -> 2-Amino-4-hydroxy-6-hydroxymethyl-7,8-dihydropteridine + glycolaldehyde  (cytosol)
   Genes: 1073384.3.3318_7.peg

22. 2-amino-4-hydroxy-6-hydroxymethyldihydropteridine diphosphokinase (HPPK), EC 2.7.6.3
   2-Amino-4-hydroxy-6-hydroxymethyl-7,8-dihydropteridine + ATP -> 2-Amino-4-hydroxy-6-hydroxymethyl-7,8-dihydropteridine diphosphate + AMP + H+  (cytosol)
   Genes: 1073384.3.3026.peg or 1073384.3.3319.peg

23. Meso-diaminopimelate D-dehydrogenase (DAPMDH), EC 1.4.1.16
   meso-2,6-Diaminoheptanedioate + H2O + NADP+ <-> H+ + L-2-Amino-6-oxopimelate + NADPH + Ammonium  (cytosol)
   Genes: 1073384.3.3417.peg

24. Dihydroneopterin triphosphate pyrophosphatase (DNTPPA), EC 3.6.1.-
   7,8-dihydroneopterin 3-triphosphate(4-) + H2O -> Dihydroneopterin monophosphate + H+ + Diphosphate  (cytosol)

25. Dihydroneopterin monophosphate dephosphorylase (DNMPPA), EC 3.6.1.-
   Dihydroneopterin monophosphate + H2O -> Dihydroneopterin + phosphate  (cytosol)

26. 5-Formethyltetrahydrofolate Cyclo-Ligase (FTHFCL), EC 6.3.3.2
   5-formyltetrahydrofolate(2-) + ATP -> ADP + 5,10-Methenyltetrahydrofolate + phosphate  (cytosol)
   Genes: WP_005337635.1 or HMPREF1169_RS11430

27. GTP 7, 8-8, 9-Dihydrolase (r0120), EC 3.5.4.16
   GTP + H2O -> Formamidopyrimidine nucleoside triphosphate  (cytosol)
   Genes: HMPREF1169_RS12365

28. Formamidopyrimidine Nucleoside Triphosphate 7, 8-8, 9-Dihydrolase (r0775), EC 3.5.4.16
   Formamidopyrimidine nucleoside triphosphate + H2O -> 2,5-Diaminopyrimidine nucleoside triphosphate + Formate + H+  (cytosol)
   Genes: HMPREF1169_RS12365

29. GTP 7, 8-8, 9-Dihydrolase (r0777), EC 3.5.4.16
   2,5-Diaminopyrimidine nucleoside triphosphate -> 2,5-Diamino-6-(5-triphosphoryl-3,4-trihydroxy-2-oxopentyl)- amino-4-oxopyrimidine  (cytosol)
   Genes: HMPREF1169_RS12365

30. 2-Amino-4-Hydroxy-6- (Erythro-1, 2, 3-Trihydroxypropyl) Dihydropteridine Triphosphate 7, 8-8, 9-Dihydrolase (r0708), EC 3.5.4.16
   7,8-dihydroneopterin 3-triphosphate(4-) + H2O -> 2,5-Diamino-6-(5-triphosphoryl-3,4-trihydroxy-2-oxopentyl)- amino-4-oxopyrimidine  (cytosol)
   Genes: HMPREF1169_RS12365

Genes: WP_005356229.1, HMPREF1169_RS19625, 1073384.3.1684.peg, 1073384.3.1651_22.peg, 1073384.3.2707_21.peg, FOB40_RS06535, HMPREF1169_RS05800, WP_013723912.1, HMPREF1169_RS05795, WP_005350759.1, 1073384.3.3417.peg, HMPREF1169_RS19875, HMPREF1169_RS14135, 1073384.3.2810_12.peg, 1073384.3.2114_11_19.peg, 1073384.3.3318_7.peg, HMPREF1169_RS02750, WP_005349538.1, aroA, 1073384.3.542.peg, HMPREF1169_RS05650, WP_005350686.1, HMPREF1169_RS10660, WP_041202717.1, WP_005337635.1, HMPREF1169_RS11430, HMPREF1169_RS11970, WP_005353303.1, HMPREF1169_RS12355, WP_005353431.1, WP_005354884.1, 1073384.3.3026.peg, 1073384.3.3319.peg, metF, HMPREF1169_RS16360, HMPREF1169_RS06990, HMPREF1169_RS12365